Nitrotoluene degradation in Firmicutes bacterium CAG:24 / [Clostridium] sp. 2789STDY5834869 & 2789STDY5834922 (metagenomic species pangenome msp_0125)
Subsystem of Gut microbiome atlas model msp_0125, a genome-scale metabolic model of Firmicutes bacterium CAG:24 / [Clostridium] sp. 2789STDY5834869 & 2789STDY5834922 (metagenomic species pangenome msp_0125). It holds 3 reactions.
The model file names no subsystems; reactions are grouped by the subsystem or pathway that their identifiers have in BiGG, VMH, KEGG or MetaCyc, so a group may be only a fragment of its pathway.

reaction | equation | compartment | EC | gene rule | PMID
rxn07804 | 2 NADPH + 2 H+ + Trinitrotoluene -> H2O + 2 NADP + 4-Hydroxylamino-2,6-dinitrotoluene | cytosol | 1.-.-.- | - | -
rxn07807 | 2 NADH + 2 H+ + Trinitrotoluene -> H2O + 2 NAD + 4-Hydroxylamino-2,6-dinitrotoluene | cytosol | 1.-.-.- | - | -
rxn07832 | 2 NADH + 2 H+ + Trinitrotoluene <-> H2O + 2 NAD + 2-Hydroxylamino-4,6-dinitrotoluene | cytosol | 1.-.-.- | - | -